One subsystem of 1528099.0 (lanl/friendlyNets), a genome-scale metabolic model of Lawsonella clevelandensis: 13 reactions and 13 genes.
The model file names no subsystems; reactions are grouped by the subsystem or pathway that their identifiers have in BiGG, VMH, KEGG or MetaCyc, so a group may be only a fragment of its pathway.

reaction | equation | compartment | EC | gene rule | PMID
Nicotinamide-D-ribonucleotide amidohydrolase | Nicotinamide ribonucleotide + H2O ⇌ NH3 + Nicotinate ribonucleotide | cytosol | 3.5.1.42 | VHN99755.1 | -
Nicotinate D-ribonucleotide phosphohydrolase | Nicotinate ribonucleotide + H2O → Nicotinate D-ribonucleoside + Phosphate | cytosol | 3.1.3.5 | VHO00007.1 | -
ATP:nicotinamide-nucleotide adenylyltransferase | ATP + Nicotinate ribonucleotide ⇌ Deamido-NAD + PPi | cytosol | 2.7.7.1, 2.7.7.18 | VHO01492.1 | -
deamido-NAD+:ammonia ligase (AMP-forming) | ATP + NH3 + Deamido-NAD → NAD + PPi + AMP + 2 H+ | cytosol | 6.3.1.5, 6.3.5.1 | VHO01426.1 | -
Nicotinate D-ribonucleotide:diphosphate phosphoribosyltransferase | PPi + Nicotinate ribonucleotide ⇌ PRPP + Niacin | cytosol | 2.4.2.11 | VHO01442.1 | -
Nicotinate-nucleotide:pyrophosphate phosphoribosyltransferase (carboxylating) | H+ + PRPP + Quinolinate → CO2 + PPi + Nicotinate ribonucleotide | cytosol | 2.4.2.19 | VHO01667.1 | -
nicotinic acid mononucleotide pyrophosphorylase | H2O + ATP + PRPP + Niacin → ADP + Phosphate + PPi + H+ + Nicotinate ribonucleotide | cytosol | 2.4.2.11, 6.3.4.21 | VHO01442.1 | -
Nicotinamide amidohydrolase | Nicotinamide + H2O → Niacin + NH3 | cytosol | 3.5.1.19, 3.5.1.4 | VHO00843.1 | -
ATP:nicotinamide-nucleotide adenylyltransferase | ATP + Nicotinamide ribonucleotide → NAD + PPi | cytosol | 2.7.7.1, 2.7.7.18 | VHO01492.1 | -
NADPH:NAD+ oxidoreductase (B-specific) | NAD + NADPH ⇌ NADH + NADP | cytosol | 1.6.1.1, 1.6.1.2, 1.6.1.3 | VHO01044.1 or VHO01043.1 or VHO01042.1 | -
ATP:NAD+ 2'-phosphotransferase | ATP + NAD → NADP + ADP + H+ | cytosol | 2.7.1.23 | VHO01724.1 | -
L-aspartate:oxygen oxidoreductase | O2 + L-Aspartate → H2O2 + H+ + Iminoaspartate | cytosol | 1.4.3.16 | VHO01666.1 | -
glycerone phosphate:iminosuccinate alkyltransferase (cyclizing) | Glycerone-phosphate + Iminoaspartate → Quinolinate + 2 H2O + Phosphate | cytosol | 2.5.1.72 | VHO01665.1 | -

Genes: VHO01665.1, VHO00007.1, VHN99755.1, VHO01667.1, VHO00843.1, VHO01492.1, VHO01442.1, VHO01044.1, VHO01043.1, VHO01042.1, VHO01724.1, VHO01666.1, VHO01426.1

Subsystem: Nicotinate and nicotinamide metabolism